iYL1228 strain model iKP_HM1190: Phenylalanine Metabolism
Organism: Klebsiella pneumoniae strain iKP_HM1190
3 reactions and 10 genes.

- 1,2-Dihydroxy-1,2-dihydrophenylacetyl-CoA + CoA + 2 H2O → (3S)-3-Hydroxyadipyl-CoA + Acetyl-CoA + Hydrogen + H+ in the cytosol. 1,2-Dihydroxy-1,2-dihydrophenylacetyl-CoA Hydratase/Isomerase/Ketothiolase complex, encoded by KPHM_03873 and KPHM_03883 and KPHM_03876.
- (3S)-3-Hydroxyadipyl-CoA → Hydrogen + 3-Oxoadipyl-CoA in the cytosol. 3-hydroxyadipyl-CoA dehydrogenase, encoded by KPHM_03875 and KPHM_03877.
- Hydrogen + O2 + Phenylacetyl-CoA → 1,2-Dihydroxy-1,2-dihydrophenylacetyl-CoA in the cytosol. Phenylacetyl-CoA oxygenase/reductase, encoded by KPHM_03880 and KPHM_03878 and KPHM_03881 and KPHM_03879 and KPHM_03882.

Genes: KPHM_03873, KPHM_03883, KPHM_03876, KPHM_03875, KPHM_03877, KPHM_03880, KPHM_03878, KPHM_03881, KPHM_03879, KPHM_03882